De Novo Triacylglycerol Biosynthesis TG(i-21:0/a-17:0/18:0) (PW166354)

Organism: Bos taurus
Category: Metabolic
Propagated by homology from PW042054

Summary
A triglyceride (TG, triacylglycerol, TAG, or triacylglyceride) is an ester derived from glycerol and three fatty acids. Triglycerides are the main constituents of body fat in humans and other animals, as well as vegetable fat. They are also present in the blood to enable the bidirectional transference of adipose fat and blood glucose from the liver, and are a major component of human skin oils. (Wikipedia) De novo biosynthesis of triglycerides is also known as the phosphatidic acid pathway, and it is mainly associated with the liver and adipose tissue. All membrane-localized enzymes are coloured dark green in the image. First, dihydroxyacetone phosphate (or glycerone phosphate) from glycolysis is used by the cytosolic enzyme glycerol-3-phosphate dehydrogenase [NAD(+)] to synthesize sn-glycerol 3-phosphate. Second, the mitochondrial outer membrane enzyme glycerol-3-phosphate acyltransferase esterifies an acyl-group to the sn-1 position of sn-glycerol 3-phosphate to form 1-acyl-sn-glycerol 3-phosphate (lysophosphatidic acid or LPA). The next three steps are localized to the endoplasmic reticulum membrane. The enzyme 1-acyl-sn-glycerol-3-phosphate acyltransferase converts LPA into phosphatidic acid (1,2-diacyl-sn-glycerol 3-phosphate) by esterifying an acyl-group to the sn-2 position of the glycerol backbone. Next, magnesium-dependent phosphatidate phosphatase catalyzes the conversion of phosphatidic acid into diacylglycerol. Last, the enzyme diacylglycerol O-acyltransferase synthesizes triacylglycerol from diacylglycerol and a fatty acyl-CoA.

Reactions among these elements
1. Dihydroxyacetone phosphate + NADH => Glycerol 3-phosphate + NAD; catalysed by Glycerol-3-phosphate dehydrogenase [NAD(+)], cytoplasmic (GPD1)
2. Isoheneicosanoyl-CoA + Glycerol 3-phosphate => Coenzyme A + LysoPA(i-21:0/0:0); catalysed by Glycerol-3-phosphate acyltransferase (GNPAT)
3. LysoPA(i-21:0/0:0) + Anteisoheptadecanoyl-CoA => Coenzyme A + PA(i-21:0/a-17:0); catalysed by 1-Acyl-sn-glycerol-3-phosphate acyltransferase (AGPAT1)
4. PA(i-21:0/a-17:0) + Water => DG(i-21:0/a-17:0/0:0) + Phosphate; catalysed by Phosphatidate phosphatase
5. DG(i-21:0/a-17:0/0:0) + Stearoyl-CoA => TG(i-21:0/a-17:0/18:0) + Coenzyme A; catalysed by Diacylglycerol O-acyltransferase

Proteins
Glycerol-3-phosphate dehydrogenase [NAD(+)], cytoplasmic (GPD1, Q5EA88)

Metabolites
Anteisoheptadecanoyl-CoA; Coenzyme A; DG(i-21:0/a-17:0/0:0); Dihydroxyacetone phosphate; Glycerol 3-phosphate; Hydrogen Ion; Isoheneicosanoyl-CoA; LysoPA(i-21:0/0:0); NAD; NADH; PA(i-21:0/a-17:0); Phosphate; Stearoyl-CoA; TG(i-21:0/a-17:0/18:0); Water